A KEGG organism pathway
Organism: Enterobacter lignolyticus G5 (Prokaryotes > Bacteria > Enterobacteria > Pluralibacter)
Derived from the reference map by orthology, which does not show that the pathway is active here.

## Genes
- AO703_00220: aspartate racemase [K01779; EC 5.1.1.13]

This pathway is Nonribosomal peptide structures - Enterobacter lignolyticus G5.
KEGG pathway kle01054
Class: Metabolism > Metabolism of terpenoids and polyketides
